Folate biosynthesis in Frondihabitans sp. Leaf304
Subsystem of Frondihabitans sp. Leaf304 (dtriadis/ModelSEEDpy), a genome-scale metabolic model of Frondihabitans sp. Leaf304. It holds 13 reactions and 10 genes.
The model file names no subsystems; reactions are grouped by the subsystem or pathway that their identifiers have in BiGG, VMH, KEGG or MetaCyc, so a group may be only a fragment of its pathway.

- L-Glutamine + Chorismate <-> L-Glutamate + ADC in the cytosol. chorismate:L-glutamine aminotransferase (EC 2.6.1.85), encoded by ASF54_RS13800.
- ATP + L-Glutamate + Dihydropteroate -> ADP + Phosphate + H+ + Dihydrofolate in the cytosol. 7,8-dihydropteroate:L-glutamate ligase (ADP-forming) (EC 6.3.2.12, 6.3.2.17), encoded by ASF54_RS10990 and ASF54_RS10990.
- ATP + L-Glutamate + Tetrahydrofolate -> ADP + Phosphate + H+ + THF-L-glutamate in the cytosol. Tetrahydrofolate:L-glutamate gamma-ligase (ADP-forming) (EC 6.3.2.17), encoded by ASF54_RS10990.
- ADC -> Pyruvate + H+ + ABEE in the cytosol. 4-amino-4-deoxychorismate pyruvate-lyase (EC 4.1.3.38), encoded by ASF54_RS02425 or ASF54_RS05855.
- ABEE + 2-Amino-4-hydroxy-6-hydroxymethyl-7-8-dihydropteridinediphosphate -> PPi + H+ + Dihydropteroate in the cytosol. 2-amino-4-hydroxy-6-hydroxymethyl-7,8-dihydropteridine-diphosphate:4-aminobenzoate 2-amino-4-hydroxydihydropteridine-6-methenyltransferase (EC 2.5.1.15), encoded by ASF54_RS14160 or ASF54_RS14170.
- ABEE + 6-hydroxymethyl dihydropterin <-> H2O + Dihydropteroate in the cytosol. 2-amino-4-hydroxy-6-hydroxymethyl-7,8-dihydropteridine:4-aminobenzoate 2-amino-4-hydroxydihydropteridine-6-methenyltransferase (EC 2.5.1.15), encoded by ASF54_RS14160 or ASF54_RS14170.
- H2O + GTP -> Formamidopyrimidine nucleoside triphosphate in the cytosol. GTP 8,9-hydrolase (EC 3.5.4.16), encoded by ASF54_RS08780.
- H2O + Formamidopyrimidine nucleoside triphosphate <-> Formate + H+ + 2,5-Diaminopyrimidine nucleoside triphosphate in the cytosol. formamidopyrimidine nucleoside triphosphate amidohydrolase (EC 3.5.4.16), encoded by ASF54_RS08780.
- 2,5-Diaminopyrimidine nucleoside triphosphate <-> 2,5-Diamino-6-(5'-triphosphoryl-3',4'-trihydroxy-2'-oxopentyl)- amino-4-oxopyrimidine in the cytosol. 2,5-Diaminopyrimidine nucleoside triphosphate mutase (EC 3.5.4.16), encoded by ASF54_RS08780.
- 2,5-Diamino-6-(5'-triphosphoryl-3',4'-trihydroxy-2'-oxopentyl)- amino-4-oxopyrimidine -> H2O + 7,8-Dihydroneopterin 3'-triphosphate in the cytosol. 2-Amino-4-hydroxy-6-(erythro-1,2,3-trihydroxypropyl) dihydropteridine triphosphate hydrolase (EC 3.5.4.16), encoded by ASF54_RS08780 or ASF54_RS01990.
- 3 H2O + 7,8-Dihydroneopterin 3'-triphosphate -> 3 Phosphate + 3 H+ + Dihydroneopterin in the cytosol. 2-Amino-4-hydroxy-6-(erythro-1,2,3-trihydroxypropyl) dihydropteridine triphosphate phosphohydrolase (alkaline optimum) (EC 3.1.3.1), encoded by ASF54_RS02835.
- Dihydroneopterin <-> Glycolaldehyde + 6-hydroxymethyl dihydropterin in the cytosol. 2-amino-4-hydroxy-6-(D-erythro-1,2,3-trihydroxypropyl)-7,8-dihydropteridine glycolaldehyde-lyase (EC 4.1.2.25), encoded by ASF54_RS14165.
- ATP + 6-hydroxymethyl dihydropterin -> AMP + H+ + 2-Amino-4-hydroxy-6-hydroxymethyl-7-8-dihydropteridinediphosphate in the cytosol. ATP:2-amino-4-hydroxy-6-hydroxymethyl-7,8-dihydropteridine 6'-pyrophosphotransferase (EC 2.7.6.3), encoded by ASF54_RS14170.